Porphyrin and chlorophyll metabolism in Listeria monocytogenes serotype 4b str. 81-0592
Subsystem of 1196160.3 (emmamglass/PATHGENN), a genome-scale metabolic model of Listeria monocytogenes serotype 4b str. 81-0592. It holds 48 reactions and 50 genes.
The model file names no subsystems; reactions are grouped by the subsystem or pathway that their identifiers have in BiGG, VMH, KEGG or MetaCyc, so a group may be only a fragment of its pathway.
The model names genes by KEGG entries, such as tto:Thethe_02117. These are probably homologs, not this organism's own genes.

reaction | equation | compartment | EC | gene rule | PMID
rxn05029_c: ATP:cobinamide Cobeta-adenosyltransferase | Cobinamide + ATP ⇌ Triphosphate + Adenosyl cobinamide | cytosol | 2.5.1.17 | tto:Thethe_02117 or lmf:LMOf2365_1218 | -
rxn03535_c: ATP:cob(I)yrinic acid-a,c-diamide Cobeta-adenosyltransferase | Cob(I)yrinate diamide + ATP ⇌ Adenosyl cobyrinate diamide + Triphosphate | cytosol | 2.5.1.17 | tto:Thethe_02117 or lmf:LMOf2365_1218 | -
rxn08194_c: Atp:Cob(I)Alamin Co-Beta-Adenosyltransferase | Cbl + ATP ⇌ Calomide + Triphosphate | cytosol | 2.5.1.17 | tto:Thethe_02117 or lmf:LMOf2365_1191 or lmf:LMOf2365_1218 | -
rxn19322_c: Cobs | Adenosylcobinamide-GDP + alpha-Ribazole ⇌ H+ + GMP + Calomide | cytosol | 2.7.8.26 | lmf:LMOf2365_1155 | -
rxn03540_c: adenosylcobyric acid synthase (glutamine-hydrolysing) | 4 H2O + 4 ATP + 4 L-Glutamine + Adenosyl cobyrinate diamide ⇌ Adenosylcobyric acid + 4 ADP + 4 Phosphate + 4 L-Glutamate + 4 H+ | cytosol | 6.3.5.10 | lmf:LMOf2365_1217 | -
rxn06979_c: Cobyrinate:L-Glutamine Amido-Ligase (Adp-Forming) | 2 L-Glutamine + Cobyrinate + 2 H2O + 2 ATP ⇌ Cob(II)yrinate diamide + 2 ADP + 2 Phosphate + 2 L-Glutamate + 2 H+ | cytosol | 6.3.5.11 | lmf:LMOf2365_1200 | -
rxn06887_c: rxn06887 | Hydrogenobyrinate + 2 H2O + 2 ATP + 2 L-Glutamine ⇌ Hydrogenobyrinate diamide + 2 ADP + 2 Phosphate + 2 L-Glutamate + 2 H+ | cytosol | 6.3.5.9 | lmf:LMOf2365_1200 | -
rxn24142_c: Adenosylcobinamide-Phosphate Synthase | Adenosylcobyric acid + ATP + (R)-1-Aminopropan-2-yl phosphate ⇌ Adenosyl cobinamide phosphate + ADP + Phosphate + H+ | cytosol | 6.3.1.10 | lmf:LMOf2365_1201 | -
rxn04413_c: rxn04413 | GTP + Adenosyl cobinamide ⇌ GDP + H+ + Adenosyl cobinamide phosphate | cytosol | 2.7.1.156 | adg:Adeg_1704 or lmc:Lm4b_01152 | -
rxn03537_c: Adenosyl cobinamide phosphate guanyltransferase | GTP + Adenosyl cobinamide phosphate ⇌ Adenosylcobinamide-GDP + PPi | cytosol | 2.7.7.62 | adg:Adeg_1704 or lmc:Lm4b_01152 | -
rxn03536_c: Adenosyl cobinamide kinase | Adenosyl cobinamide + ATP ⇌ Adenosyl cobinamide phosphate + ADP + H+ | cytosol | 2.7.1.156 | adg:Adeg_1704 or lmc:Lm4b_01152 | -
rxn05054_c: adenosylcobyric acid:(R)-1-aminopropan-2-ol ligase (ADP-forming) | 1-Aminopropan-2-ol + ATP + Adenosylcobyric acid ⇌ ADP + Phosphate + H+ + Adenosyl cobinamide | cytosol | 6.3.1.10 | lmf:LMOf2365_1201 | -
rxn38087_c: CobT | Dimethylbenzimidazole + Nicotinate ribonucleotide ⇌ Niacin + alpha-Ribazole 5'-phosphate + H+ | cytosol | 2.4.2.21 | bpsa:BBU_1201 | -
rxn03150_c: alpha-ribazole 5-phosphate phosphatase | H2O + alpha-Ribazole 5'-phosphate → alpha-Ribazole + Phosphate | cytosol | 3.1.3.73 | lba:Lebu_0267 or thep:DYI95_010310 or cig:E7741_09155 or lmf:LMOf2365_1156 | -
rxn04160_c: Atp-Dependent Ferredoxin:Protochlorophyllide-A 7,8-Oxidoreductase | Protochlorophyllide + H2O + ATP + H+ ⇌ Chlorophyllide + ADP + Phosphate | cytosol | 1.18.-.-, 1.3.7.7 | paa:Paes_2027 | -
rxn15923_c: 3-vinylbacteriochlorophyllide-a:ferredoxin oxidoreductase | 2 H+ + Chlorophyllide + Reducedferredoxin ⇌ 2-deacetyl-2-vinyl bacteriochlorophyllide a + Oxidizedferredoxin | cytosol | - | mpur:MARPU_13275 | -
rxn15930_c: 3-hydroxyethylbacteriochlorophyllide-a:ferredoxin oxidoreductase | 2-devinyl-2-hydroxyethylchlorophyllide a + 2 H+ + Reducedferredoxin ⇌ 3-Hydroxyethylbacteriochlorophyllide a + Oxidizedferredoxin | cytosol | - | mpur:MARPU_13275 | -
rxn03492_c: precorrin-6Y:NADP+ oxidoreductase | Precorrin 6B + NADP ⇌ Precorrin 6A + NADPH + H+ | cytosol | 1.3.1.54 | lmf:LMOf2365_1209 | -
rxn03534_c: Precorrin 5 <=> Precorrin 6X | Precorrin 5 + H2O + S-Adenosyl-L-methionine ⇌ S-Adenosyl-homocysteine + Acetate + 2 H+ + Precorrin 6A | cytosol | 2.1.1.152 | mbry:B1812_16085 | -
rxn07587_c: S-Adenosyl-L-Methionine:Cobalt-Precorrin-5B (C1)-Methyltransferase | S-Adenosyl-L-methionine + Cobalt-precorrin 5B ⇌ S-Adenosyl-homocysteine + Cobalt-precorrin 6 + H+ | cytosol | 2.1.1.195 | pth:PTH_0951 or lmf:LMOf2365_1203 or fpa:FPR_29210 or fpr:FP2_02770 | -
rxn02775_c: S-Adenosyl-L-methionine:precorrin-4 C20-methyltransferase | Precorrin 2 + S-Adenosyl-L-methionine ⇌ Precorrin 3A + S-Adenosyl-homocysteine + H+ | cytosol | 2.1.1.130 | lmf:LMOf2365_1212 | -
rxn14270_c: S-adenosyl-L-methionine:cobalt-factor-II C20-methyltransferase | Cobalt-precorrin 2 + S-Adenosyl-L-methionine ⇌ Cobalt-factor III + S-Adenosyl-homocysteine + H+ | cytosol | 2.1.1.151 | lmf:LMOf2365_1212 | -
rxn35413_c: Uroporphyrinogen Methyltransferase | 2 S-Adenosyl-L-methionine + UroporphyrinogenIII ⇌ 2 S-Adenosyl-homocysteine + H+ + Precorrin 2 | cytosol | 2.1.1.107 | lmf:LMOf2365_1210 or hhk:HH1059_16390 | -
rxn03513_c: S-Adenosyl-L-methionine:precorrin-3B C17-methyltransferase | Precorrin 3B + S-Adenosyl-L-methionine ⇌ Precorrin 4 + S-Adenosyl-homocysteine + 2 H+ | cytosol | 2.1.1.131 | lmf:LMOf2365_1208 | -
rxn04047_c: precorrin-3B C17-methyltransferase | Cobalt-precorrin 3 + S-Adenosyl-L-methionine ⇌ Cobalt-precorrin 4 + S-Adenosyl-homocysteine + H+ | cytosol | 2.1.1.131 | lmf:LMOf2365_1208 | -
rxn03514_c: S-adenosyl-L-methionine:precorrin-4 C11 methyltransferase | S-Adenosyl-L-methionine + Precorrin 4 ⇌ Precorrin 5 + S-Adenosyl-homocysteine + H+ | cytosol | 2.1.1.133 | lmf:LMOf2365_1206 | -
rxn30072_c: Precorrin-4 C11-Methyltransferase | S-Adenosyl-L-methionine + Cobalt-precorrin 4 ⇌ S-Adenosyl-homocysteine + Cobalt-precorrin 5 | cytosol | 2.1.1.133 | lmf:LMOf2365_1206 | -
rxn30256_c: Cobalt-Precorrin5A Hydrolase | Cobalt-precorrin 5 + H2O ⇌ H+ + Acetaldehyde + Cobalt-precorrin 5B | cytosol | 3.7.1.12 | lmf:LMOf2365_1207 | -
rxn02774_c: S-Adenosyl-L-methionine:uroporphyrin-III C-methyltransferase | NAD + Precorrin 2 ⇌ NADH + 2 H+ + Sirohydrochlorin | cytosol | 1.3.1.76 | lmf:LMOf2365_1148 or hhk:HH1059_16390 | -
rxn37661_c: Anaerobic Cobalt Chelatase | Co2+ + Sirohydrochlorin ⇌ 2 H+ + Cobalt-precorrin 2 | cytosol | 4.99.1.3 | kal:KALB_1452 or lmf:LMOf2365_1211 or lgo:JCM16774_2166 | -
rxn28987_c: Sirohydrochlorin Ferrochelatase | Sirohydrochlorin + Fe2+ ⇌ Siroheme + 2 H+ | cytosol | 4.99.1.4 | lmf:LMOf2365_1148 or hhk:HH1059_16390 | -
rxn04050_c: precorrin-6A reductase | NADPH + 2 H+ + Cobalt-precorrin 6 ⇌ Cobalt-precorrin 6B + NADP | cytosol | 1.3.1.54 | lmf:LMOf2365_1209 | -
rxn04052_c: precorrin-8X methylmutase | Cobalt-precorrin 8 ⇌ H+ + Cobyrinate | cytosol | 5.4.1.2, 5.4.99.60 | lmf:LMOf2365_1202 | -
rxn03512_c: Precorrin 8X 11,12-methylmutase | Precorrin 8 + 3 H+ ⇌ Hydrogenobyrinate | cytosol | 5.4.1.2, 5.4.99.61 | lmf:LMOf2365_1202 | -
rxn38136_c: (S)-4-Amino-5-oxopentanoate 4,5-aminomutase | L-Glutamate1-semialdehyde ⇌ 5-Aminolevulinate | cytosol | 5.4.3.8 | lmf:LMOf2365_1709 or lmf:LMOf2365_1574 | -
rxn28081_c: 5-Aminolevulinate hydro-lyase(adding 5-aminolevulinate and | 2 5-Aminolevulinate → 2 H2O + H+ + Porphobilinogen | cytosol | 4.2.1.24 | lmf:LMOf2365_1575 | -
rxn30743_c: (4-[2-carboxyethyl]-3-[carboxymethyl]pyrrol-2-yl)methyltransferase (hydrolysing) | 4 Porphobilinogen + H2O → Hydroxymethylbilane + 4 NH3 | cytosol | 2.5.1.61, 4.3.1.8 | lmf:LMOf2365_1577 | -
rxn31104_c: Hydroxymethylbilane hydro-lyase(cyclizing) | Hydroxymethylbilane ⇌ UroporphyrinogenIII + H2O | cytosol | 4.2.1.75 | lmf:LMOf2365_1576 or lmf:LMOf2365_1210 | -
rxn27432_c: Uroporphyrinogen Iii Decarboxylase | 4 H+ + UroporphyrinogenIII → 4 CO2 + CoproporphyrinogenIII | cytosol | 4.1.1.37 | lmf:LMOf2365_2245 | -
rxn32318_c: Coproporphyrinogen-Iii:S-Adenosyl-L-Methionine Oxidoreductase(Decarboxylating) | CoproporphyrinogenIII + 2 S-Adenosyl-L-methionine ⇌ ProtoporphyrinogenIX + 2 5'-Deoxyadenosine + 2 CO2 + 2 L-Methionine | cytosol | 1.3.98.3, 1.3.99.22 | csr:Cspa_c34350 or bwh:A9C19_05950 | -
rxn31241_c: Protoporphyrinogen Oxidase (Ppox) | 3 O2 + 2 ProtoporphyrinogenIX ⇌ 6 H2O + 2 Protoporphyrin | cytosol | 1.3.3.4 | lmf:LMOf2365_0903 | -
rxn30378_c: FCLT | Protoporphyrin + Fe2+ ⇌ Heme + 2 H+ | cytosol | 4.99.1.1 | lmf:LMOf2365_2244 or aaci:ASQ49_08020 | -
rxn38143_c: Heme O Biosynthesis | H2O + Heme + Farnesyldiphosphate ⇌ hemeO + PPi + H+ | cytosol | 2.5.1.- | lmf:LMOf2365_2088 | -
rxn38539_c: Magnesium-protoporphyrin IX chelatase | Mg + H2O + ATP + Protoporphyrin ⇌ Mg-protoporphyrin IX + ADP + Phosphate + 3 H+ | cytosol | 6.6.1.1 | gvi:gvip115 or mka:MK0192 | -
rxn10609_c: threonine-phosphate synthase | ATP + L-Threonine ⇌ L-Threonine phosphate + ADP + H+ | cytosol | 2.7.1.-, 2.7.1.177 | lmf:LMOf2365_1178 | -
rxn04385_c: L-threonine-O-3-phosphate carboxy-lyase | L-Threonine phosphate + H+ → (R)-1-Aminopropan-2-yl phosphate + CO2 | cytosol | 4.1.1.81 | lmf:LMOf2365_1177 | -
rxn35415_c: RXN-10642 | UroporphyrinogenI + 4 H+ → CoproporphyrinogenI + 4 CO2 | cytosol | 4.1.1.37 | lmf:LMOf2365_2245 | -
rxn31826_c: Ferroxidase, Iron Ii:Oxygen Oxidoreductase | O2 + 4 H+ + 4 Fe2+ ⇌ 4 fe3 + 2 H2O | cytosol | 1.16.3.1 | smt:Smal_1283 | -